# Cardiolipin Biosynthesis CL(i-12:0/a-25:0/i-24:0/i-12:0) (SMP0051050, PW051958)

Organism: Homo sapiens
Category: Disease

## Summary
Cardiolipin (CL) is an important component of the inner mitochondrial membrane where it constitutes about 20% of the total lipid composition. It is essential for the optimal function of numerous enzymes that are involved in mitochondrial energy metabolism. (Wikipedia) Cardiolipin biosynthesis occurs mainly in the mitochondria, but there also exists an alternative synthesis route for CDP-diacylglycerol that takes place in the endoplasmic reticulum. This second route may supplement this pathway. All membrane-localized enzymes are coloured dark green in the image. First, dihydroxyacetone phosphate (or glycerone phosphate) from glycolysis is used by the cytosolic enzyme glycerol-3-phosphate dehydrogenase [NAD(+)] to synthesize sn-glycerol 3-phosphate. Second, the mitochondrial outer membrane enzyme glycerol-3-phosphate acyltransferase esterifies an acyl-group to the sn-1 position of sn-glycerol 3-phosphate to form 1-acyl-sn-glycerol 3-phosphate (lysophosphatidic acid or LPA). Third, the enzyme 1-acyl-sn-glycerol-3-phosphate acyltransferase converts LPA into phosphatidic acid (PA or 1,2-diacyl-sn-glycerol 3-phosphate) by esterifying an acyl-group to the sn-2 position of the glycerol backbone. PA is then transferred to the inner mitochondrial membrane to continue cardiolipin synthesis. Fourth, magnesium-dependent phosphatidate cytidylyltransferase catalyzes the conversion of PA into CDP-diacylglycerol. Fifth, CDP-diacylglycerol--glycerol-3-phosphate 3-phosphatidyltransferase synthesizes phosphatidylglycerophosphate (PGP). Sixth, phosphatidylglycerophosphatase and protein-tyrosine phosphatase dephosphorylates PGP to form phosphatidylglycerol (PG). Last, cardiolipin synthase catalyzes the synthesis of cardiolipin by transferring a phosphatidyl group from a second CDP-diacylglycerol to PG. It requires a divalent metal cation cofactor. Newly synthesized cardiolipins undergo remodeling, a process carried out by the enzyme tafazzin. A mutated tafazzin gene disrupts this post-synthetic remodeling and causes Barth syndrome (BTHS), an X-linked human disease (PMID: 16973164). BTHS patients seem to lack acyl specificity and consequently, many potential cardiolipin species can exist (PMID: 16226238).

## Proteins
Phosphatidate cytidylyltransferase 2 (CDS2, O95674); Cardiolipin synthase (CRLS1, Q9UJA2); CDP-diacylglycerol--glycerol-3-phosphate 3-phosphatidyltransferase, mitochondrial (PGS1, Q32NB8); Glycerol-3-phosphate acyltransferase 1, mitochondrial (GPAM, Q9HCL2); Glycerol-3-phosphate dehydrogenase [NAD(+)], cytoplasmic (GPD1, P21695); Phosphatidylglycerophosphatase and protein-tyrosine phosphatase 1 (PTPMT1, Q8WUK0); 1-acyl-sn-glycerol-3-phosphate acyltransferase epsilon (AGPAT5, Q9NUQ2)

## Metabolites
Anteisopentacosanoyl-CoA; CDP-DG(i-12:0/a-25:0); CDP-DG(i-24:0/i-12:0); CL(i-12:0/a-25:0/i-24:0/i-12:0); Coenzyme A; Cytidine monophosphate; Cytidine triphosphate; Dihydroxyacetone phosphate; Glycerol 3-phosphate; Hydrogen Ion; Isododecanoyl-CoA; LPA(i-12:0/0:0); NAD; NADH; PA(i-12:0/a-25:0); PG(i-12:0/a-25:0); PGP(i-12:0/a-25:0); Phosphate; Pyrophosphate; Water

## Reactions and transport
1. NADH + Dihydroxyacetone phosphate + Hydrogen Ion => NAD + Glycerol 3-phosphate; enzyme: Glycerol-3-phosphate dehydrogenase [NAD(+)], cytoplasmic (GPD1)
2. Isododecanoyl-CoA + Glycerol 3-phosphate => Coenzyme A + LPA(i-12:0/0:0); enzyme: Glycerol-3-phosphate acyltransferase 1, mitochondrial (GPAM)
3. LPA(i-12:0/0:0) + Anteisopentacosanoyl-CoA => Coenzyme A + PA(i-12:0/a-25:0); enzyme: 1-acyl-sn-glycerol-3-phosphate acyltransferase epsilon (AGPAT5)
4. PA(i-12:0/a-25:0) + Cytidine triphosphate => CDP-DG(i-12:0/a-25:0) + Pyrophosphate; enzyme: Phosphatidate cytidylyltransferase 2 (CDS2); EC 2.7.7.41
5. CDP-DG(i-12:0/a-25:0) + Glycerol 3-phosphate => Cytidine monophosphate + PGP(i-12:0/a-25:0); enzyme: CDP-diacylglycerol--glycerol-3-phosphate 3-phosphatidyltransferase, mitochondrial (PGS1); EC 2.7.8.5
6. Water + PGP(i-12:0/a-25:0) => PG(i-12:0/a-25:0) + Phosphate; enzyme: Phosphatidylglycerophosphatase and protein-tyrosine phosphatase 1 (PTPMT1)
7. PG(i-12:0/a-25:0) + CDP-DG(i-24:0/i-12:0) => Cytidine monophosphate + CL(i-12:0/a-25:0/i-24:0/i-12:0); enzyme: Cardiolipin synthase (CRLS1)

## Linked pathways
Glycolysis via Dihydroxyacetone phosphate

## References
PMID 16678169, PMID 21173190, PMID 22409430, PMID 18238778, PMID 16460752, PMID 24549054, PMID 7772607, PMID 14702039, PMID 17974005